C_scindens_ATCC35704 (cumbof/muODE): mupirocin biosynthesis
Organism: an organism or community that the file does not name
3 reactions and 4 genes.

reaction | equation | compartment | EC | gene rule | PMID
Malonyl-CoA:[acyl-carrier-protein] S-malonyltransferase | Malonyl-CoA + ACP => CoA + Malonyl-acyl-carrierprotein- | cytosol | 2.3.1.39 | CP036170_1_1381 or CP036170_1_589 or CP036170_1_590 | -
malonyl-[acyl-carrier-protein] carboxy-lyase | H+ + Malonyl-acyl-carrierprotein- => CO2 + Acetyl-ACP | cytosol | 2.3.1.-, 2.3.1.41, 4.1.1.- | - | -
dTDP-4-amino-4,6-dideoxy-D-glucose acetyltransferase | Acetyl-CoA + dTDP-4-amino-4,6-dideoxy-D-galactose => H+ + CoA + dTDP-4-acetamido-4,6-dideoxy-D-galactose | cytosol | 2.3.1.39 | CP036170_1_3277 or CP036170_1_590 | -

Genes: CP036170_1_1381, CP036170_1_589, CP036170_1_590, CP036170_1_3277